Cardiolipin Biosynthesis CL(10:0/i-17:0/i-20:0/a-25:0) (PW183732)

Organism: Homo sapiens
Category: Metabolic

Summary:
Cardiolipin (CL) is an important component of the inner mitochondrial membrane where it constitutes about 20% of the total lipid composition. It is essential for the optimal function of numerous enzymes that are involved in mitochondrial energy metabolism (Wikipedia). Cardiolipin biosynthesis occurs mainly in the mitochondria, but there also exists an alternative synthesis route for CDP-diacylglycerol that takes place in the endoplasmic reticulum. This second route may supplement this pathway. All membrane-localized enzymes are coloured dark green in the image. First, dihydroxyacetone phosphate (or glycerone phosphate) from glycolysis is used by the cytosolic enzyme glycerol-3-phosphate dehydrogenase [NAD(+)] to synthesize sn-glycerol 3-phosphate. Second, the mitochondrial outer membrane enzyme glycerol-3-phosphate acyltransferase esterifies an acyl-group to the sn-1 position of sn-glycerol 3-phosphate to form 1-acyl-sn-glycerol 3-phosphate (lysophosphatidic acid or LPA). Third, the enzyme 1-acyl-sn-glycerol-3-phosphate acyltransferase converts LPA into phosphatidic acid (PA or 1,2-diacyl-sn-glycerol 3-phosphate) by esterifying an acyl-group to the sn-2 position of the glycerol backbone. PA is then transferred to the inner mitochondrial membrane to continue cardiolipin synthesis. Fourth, magnesium-dependent phosphatidate cytidylyltransferase catalyzes the conversion of PA into CDP-diacylglycerol. Fifth, CDP-diacylglycerol--glycerol-3-phosphate 3-phosphatidyltransferase synthesizes phosphatidylglycerophosphate (PGP). Sixth, phosphatidylglycerophosphatase and protein-tyrosine phosphatase dephosphorylates PGP to form phosphatidylglycerol (PG). Last, cardiolipin synthase catalyzes the synthesis of cardiolipin by transferring a phosphatidyl group from a second CDP-diacylglycerol to PG. It requires a divalent metal cation cofactor.

Reactions among these elements:
1. Dihydroxyacetone phosphate + NADH => Glycerol 3-phosphate + NAD; catalysed by Glycerol-3-phosphate dehydrogenase [NAD(+)], cytoplasmic (GPD1)
2. Decanoyl-CoA + Glycerol 3-phosphate => Coenzyme A + LysoPA(10:0/0:0); catalysed by Glycerol-3-phosphate acyltransferase (GPAM), glycerol-3-phosphate acyltransferase
3. LysoPA(10:0/0:0) + Isoheptadecanoyl-CoA => Coenzyme A + PA(10:0/i-17:0); catalysed by 1-Acyl-sn-glycerol-3-phosphate acyltransferase epsilon

Proteins:
Glycerol-3-phosphate dehydrogenase [NAD(+)], cytoplasmic (GPD1, P21695); 1-Acyl-sn-glycerol-3-phosphate acyltransferase epsilon (AGPAT5, Q9NUQ2); Phosphatidate cytidylyltransferase 2 (CDS2, O95674); CDP-diacylglycerol--glycerol-3-phosphate 3-phosphatidyltransferase, mitochondrial (PGS1, Q32NB8); Phosphatidylglycerophosphatase and protein-tyrosine phosphatase 1 (PTPMT1, Q8WUK0); Cardiolipin synthase (CRLS1, Q9UJA2); Glycerol-3-phosphate acyltransferase

Genes in the diagram:
GPAM

Metabolites:
CDP-DG(i-20:0/a-25:0); Coenzyme A; Cytidine monophosphate; Cytidine triphosphate; Decanoyl-CoA; Dihydroxyacetone phosphate; Glycerol 3-phosphate; Hydrogen Ion; Isoheptadecanoyl-CoA; LysoPA(10:0/0:0); NAD; NADH; PA(10:0/i-17:0); PG(16:0/16:0); Phosphate; Pyrophosphate; Water

References:
PMID 16678169, PMID 21173190, PMID 22409430, PMID 16460752